Cardiolipin Biosynthesis CL(8:0/12:0/a-21:0/a-25:0) (SMP0305197)

Organism: Mus musculus
Category: Metabolite Pathway / Metabolic

Summary
Cardiolipin (CL) is an important component of the inner mitochondrial membrane where it constitutes about 20% of the total lipid composition. It is essential for the optimal function of numerous enzymes that are involved in mitochondrial energy metabolism (Wikipedia). Cardiolipin biosynthesis occurs mainly in the mitochondria, but there also exists an alternative synthesis route for CDP-diacylglycerol that takes place in the endoplasmic reticulum. This second route may supplement this pathway. All membrane-localized enzymes are coloured dark green in the image. First, dihydroxyacetone phosphate (or glycerone phosphate) from glycolysis is used by the cytosolic enzyme glycerol-3-phosphate dehydrogenase [NAD(+)] to synthesize sn-glycerol 3-phosphate. Second, the mitochondrial outer membrane enzyme glycerol-3-phosphate acyltransferase esterifies an acyl-group to the sn-1 position of sn-glycerol 3-phosphate to form 1-acyl-sn-glycerol 3-phosphate (lysophosphatidic acid or LPA). Third, the enzyme 1-acyl-sn-glycerol-3-phosphate acyltransferase converts LPA into phosphatidic acid (PA or 1,2-diacyl-sn-glycerol 3-phosphate) by esterifying an acyl-group to the sn-2 position of the glycerol backbone. PA is then transferred to the inner mitochondrial membrane to continue cardiolipin synthesis. Fourth, magnesium-dependent phosphatidate cytidylyltransferase catalyzes the conversion of PA into CDP-diacylglycerol. Fifth, CDP-diacylglycerol--glycerol-3-phosphate 3-phosphatidyltransferase synthesizes phosphatidylglycerophosphate (PGP). Sixth, phosphatidylglycerophosphatase and protein-tyrosine phosphatase dephosphorylates PGP to form phosphatidylglycerol (PG). Last, cardiolipin synthase catalyzes the synthesis of cardiolipin by transferring a phosphatidyl group from a second CDP-diacylglycerol to PG. It requires a divalent metal cation cofactor.

References
PMID 3027100, PMID 3755721, PMID 3015943, PMID 1721057, PMID 16682971, PMID 16141072